One subsystem of AUG25_reduced_model_CF_WT_P6_Bio141 (LewisLabUCSD/iCHO3K), a genome-scale metabolic model of an organism or community that the file does not name: 3 reactions and 2 genes.

- 2 hydrogen peroxide -> 2 h2o + o2 in the cytosol. hydrogen-peroxide:hydrogen-peroxide oxidoreductase EC:1.11.1.6 (EC 1.11.1.21), encoded by Cat.
- 2 hydrogen peroxide -> 2 h2o + o2 in the mitochondrion. catalase (EC 1.11.1.21, 1.11.1.6), encoded by Cat.
- 2 H+ + 2 superoxide anion -> o2 + hydrogen peroxide in the mitochondrion. superoxide dismutase (EC 1.15.1.1), encoded by Sod2.

Subsystem: ROS DETOXIFICATION